Pathway: Homologous recombination - Hymenobacter sp. DG25A
KEGG pathway hye03440
Organism: Hymenobacter sp. DG25A (Prokaryotes > Bacteria > Bacteroidota > Hymenobacter)
The steps and any description are KEGG's general ones. This genome's genes are matched to them by orthology.
Class: Genetic Information Processing > Replication and repair

Genes:
* AM218_14035: recombinase RecJ [K07462; EC 3.1.-.-]
* AM218_05540: hypothetical protein [K03111]
* AM218_12320: single-stranded DNA-binding protein [K03111]
* AM218_14100: DNA recombination protein RecF [K03629]
* AM218_11810: hypothetical protein [K03584]
* AM218_09770: recombinase RecR [K06187]
* AM218_01305: recombinase RecA [K03553]
* AM218_13035: DNA polymerase I [K02335; EC 2.7.7.7]
* AM218_00225: ATP-dependent DNA helicase RuvA [K03550]
* AM218_01430: ATP-dependent DNA helicase RuvB [K03551; EC 5.6.2.4]
* AM218_08510: crossover junction endodeoxyribonuclease RuvC [K01159; EC 3.1.21.10]
* AM218_12330: ATP-dependent DNA helicase RecG [K03655; EC 5.6.2.4]
* AM218_01900: DNA polymerase III subunit alpha [K02337; EC 2.7.7.7]
* AM218_07980: DNA polymerase III subunit beta [K02338; EC 2.7.7.7]
* AM218_11290: DNA polymerase III subunit gamma/tau [K02343; EC 2.7.7.7]
* AM218_06375: DNA polymerase III subunit delta [K02340; EC 2.7.7.7]
* AM218_01555: DNA polymerase III subunit delta [K02341; EC 2.7.7.7]
* AM218_06510: DNA polymerase III subunit epsilon [K02342; EC 2.7.7.7]
* AM218_02540: primosomal protein N' [K04066; EC 5.6.2.4]
